128944.3 (emmamglass/ProbioticsAndWomensHealth): Cysteine and methionine metabolism
Organism: Aerococcus urinaehominis
23 reactions and 28 genes.
The model file names no subsystems; reactions are grouped by the subsystem or pathway that their identifiers have in BiGG, VMH, KEGG or MetaCyc, so a group may be only a fragment of its pathway.
The model names genes by KEGG entries, such as auh:AWM75_06630. These are probably homologs, not this organism's own genes.

- 5-Methylthioadenosine + H2O <=> 5-Methylthio-D-ribose + Adenine in the cytosol. 5'-methylthioadenosine nucleosidase (EC 3.2.2.16, 3.2.2.9), encoded by auh:AWM75_06630 or bbe:BBR47_41630.
- H2O + S-Adenosyl-homocysteine <=> S-Ribosylhomocysteine + Adenine in the cytosol. S-Adenosyl-L-homocysteine homocysteinylribohydrolase (EC 3.2.2.9), encoded by auh:AWM75_06630 or bbe:BBR47_41630.
- S-Ribosylhomocysteine => N-(3-Oxododecanoyl)homoserine lactone + Homocysteine in the cytosol. S-(5-deoxy-D-ribos-5-yl)-L-homocysteine homocysteine-lyase[(4S)-4,5-dihydroxypentan-2,3-dione-forming] (EC 4.4.1.21), encoded by auh:AWM75_05390.
- 5-Methyltetrahydropteroyltri-L-glutamate + Homocysteine => Tetrahydropteroyltri-L-glutamate + L-Methionine in the cytosol. 5-Methyltetrahydropteroyltriglutamate---Homocysteine S-Methyltransferase (EC 2.1.1.14), encoded by auh:AWM75_00665 or auh:AWM75_08450 or auh:AWM75_05505.
- 4-methylthio 2-oxobutyrate + L-Glutamate <=> L-Methionine + 2-Oxoglutarate in the cytosol. 2-keto-4-methylthiobutyrate transamination (EC 2.6.1.5, 2.6.1.57), encoded by mdv:C5Q96_00430.
- L-Cysteate + 2-Oxoglutarate <=> 3-Sulfopyruvate + L-Glutamate in the cytosol. L-Cysteate:2-oxoglutarate aminotransferase (EC 2.6.1.1), encoded by auh:AWM75_01420 or obt:OPIT5_30745.
- 3-Sulfinoalanine + 2-Oxoglutarate <=> 3-Sulfinopyruvate + L-Glutamate in the cytosol. 3-Sulfino-L-Alanine:2-Oxoglutarate Aminotransferase (EC 2.6.1.1), encoded by auh:AWM75_01420 or obt:OPIT5_30745.
- Mercaptopyruvate + L-Glutamate <=> L-Cysteine + 2-Oxoglutarate in the cytosol. CGT (EC 2.6.1.1, 2.6.1.3), encoded by auh:AWM75_01420 or obt:OPIT5_30745.
- H2O + L-Cysteine => NH3 + Pyruvate + H+ + H2S in the cytosol. L-Cysteine Hydrogen-Sulfide-Lyase (Deaminating; Pyruvate-Forming) (EC 4.1.99.1, 4.4.1.1, 4.4.1.28), encoded by auh:AWM75_04485 or tta:Theth_1508.
- Sulfite + Mercaptopyruvate <=> Pyruvate + H2S2O3 in the cytosol. 3-Mercaptopyruvate:cyanide sulfurtransferase (EC 2.8.1.2), encoded by frt:F7308_0110.
- L-Cystine + H2O <=> Thiocysteine + NH3 + Pyruvate in the cytosol. L-Cystine L-Cysteine-Lyase (Deaminating) (EC 4.4.1.1, 4.4.1.8), encoded by auh:AWM75_04485 or tta:Theth_1508.
- H2S + O-Acetyl-L-homoserine => Acetate + Homocysteine in the cytosol. O-Acetyl-L-Homoserine:Hydrogen Sulfide S-(3-Amino-3-Carboxypropyl)Transferase (EC 2.5.1.49, 4.2.99.10), encoded by tpi:TREPR_0229 or auh:AWM75_04075.
- H2S + O-Acetyl-L-serine => Acetate + L-Cysteine in the cytosol. Cysteine Synthase (EC 2.5.1.47, 2.5.1.65), encoded by auh:AWM75_00520 or auh:AWM75_03695.
- L-Cysteine + O-Acetyl-L-homoserine => Acetate + H+ + Cystathionine in the cytosol. O-Acetyl-L-Homoserine Succinate-Lyase (Adding Cysteine) (EC 2.5.1.48), encoded by auh:AWM75_04835.
- L-Cysteine + O-Succinyl-L-homoserine => Succinate + H+ + (2R)-2-azaniumyl-4-{[(2R)-2-azaniumyl-2-carboxylatoethyl]sulfanyl}butanoate in the cytosol. O-Succinylhomoserine (Thiol)-Lyase (EC 2.5.1.48, 4.2.99.9), encoded by auh:AWM75_04835.
- (2R)-2-azaniumyl-4-{[(2R)-2-azaniumyl-2-carboxylatoethyl]sulfanyl}butanoate + H2O => NH3 + Pyruvate + Homocysteine in the cytosol. Beta-cystathionase (EC 4.4.1.8), encoded by auh:AWM75_04485 or tta:Theth_1508.
- H2O + ATP + L-Methionine => Phosphate + PPi + S-Adenosyl-L-methionine + H+ in the cytosol. Methionine Adenosyltransferase (EC 2.5.1.6), encoded by auh:AWM75_05580.
- DNA cytosine + S-Adenosyl-L-methionine <=> DNA 5-methylcytosine + S-Adenosyl-homocysteine + H+ in the cytosol. DNA (cytosine-5-)-methyltransferase (EC 2.1.1.37), encoded by auh:AWM75_07925 or dsw:QR90_05065 or ank:AnaeK_3948 or auh:AWM75_08485 or blau:DQQ01_14690.
- Acetyl-CoA + L-Serine <=> CoA + O-Acetyl-L-serine in the cytosol. Serine Acetyltransferase (EC 2.3.1.30), encoded by auh:AWM75_04310.
- L-Homoserine + Succinyl-CoA => O-Succinyl-L-homoserine + CoA in the cytosol. Homoserine O-Succinyltransferase (EC 2.3.1.46), encoded by auh:AWM75_06405 or mmil:sm9_0876.
- H2O + O-Succinyl-L-homoserine => NH3 + Succinate + H+ + 2-Oxobutyrate in the cytosol. METBALT-RXN (EC 2.5.1.48, 4.3.1.-), encoded by auh:AWM75_04835.
- Acetyl-CoA + L-Homoserine => CoA + O-Acetyl-L-homoserine in the cytosol. Acetyl-CoA:L-homoserine O-acetyltransferase (EC 2.3.1.31), encoded by auh:AWM75_06405 or mmil:sm9_0876.
- 3-Mercaptolactate + NAD <=> NADH + H+ + Mercaptopyruvate in the cytosol. 3-Mercaptolactate:NAD+ oxidoreductase (EC 1.1.1.27), encoded by auh:AWM75_03765 or auh:AWM75_03430.